Sulfur cycle - Desulforamulus reducens
KEGG pathway drm01320
Organism: Desulforamulus reducens (Prokaryotes > Bacteria > Clostridia > Desulforamulus)
The steps and any description are KEGG's general ones. This genome's genes are matched to them by orthology.
Class: Pathway map

Dissimilatory sulfate reduction, sulfate => H2S (module M00596, partly present)
1) Sulfate => Adenylyl sulfate. ATP + Sulfate <=> Diphosphate + Adenylyl sulfate (R00529, EC 2.7.7.4). Catalysed by sulfate adenylyltransferase: Dred_0635.
2) Adenylyl sulfate => Sulfite. AMP + Sulfite + FAD <=> Adenylyl sulfate + FADH2 (R08553, EC 1.8.99.2). Catalysed by adenylylsulfate reductase, subunit A: Dred_0637; adenylylsulfate reductase, subunit B: Dred_0636.
3) Sulfite => Protein-trisulfide. Protein-trisulfide + NAD+ + 3 H2O <=> Protein dithiol + Sulfite + NADH + H+ (R00861, EC 1.8.1.22). Catalysed by dissimilatory sulfite reductase alpha subunit: Dred_3187; dissimilatory sulfite reductase beta subunit: Dred_3186.
4) Protein-trisulfide => Hydrogen sulfide. Hydrogen sulfide + Protein dithiol + 2 p-Benzoquinone <=> Protein-trisulfide + 2 Hydroquinone (R13227, EC 1.8.5.10). Catalysed by [DsrC]-trisulfide reductase subunit M: Dred_3199; [DsrC]-trisulfide reductase subunit K: Dred_3198.

Further reactions
* Hydrogen sulfide => L-Cysteine. O-Acetyl-L-serine + Hydrogen sulfide <=> L-Cysteine + Acetate (R00897, EC 2.5.1.47). Catalysed by cysteine synthase: Dred_1362, Dred_2871.

Modules complete in this genome
* Cysteine biosynthesis, serine => cysteine (M00021)
